One subsystem of AGORA 1.03 Atopobium rimae ATCC 49626, a genome-scale metabolic model of Atopobium rimae ATCC 49626: 4 reactions and 2 genes.

1. Dimethylallyltranstransferase, EC 2.5.1.1
   Dimethylallyl diphosphate + Isopentenyl diphosphate -> Geranyl diphosphate + Diphosphate  (cytosol)
   Genes: g.2245.peg.1476 and g.2245.peg.1476 and unknown genes

2. Geranyltranstransferase, EC 2.5.1.10
   Geranyl diphosphate + Isopentenyl diphosphate -> Farnesyl diphosphate + Diphosphate  (cytosol)
   Genes: unknown genes and g.2245.peg.1476 and g.2245.peg.1476

3. Farnesyltranstransferase, EC 2.5.1.29
   Farnesyl diphosphate + Isopentenyl diphosphate -> 2-trans,6-trans,10-trans-geranylgeranyl diphosphate(3-) + Diphosphate  (cytosol)
   Genes: g.2245.peg.1476

4. Farnesyltranstransferase (Trans, Trans, Cis-Geranylgeranyl Diphosphate-Generating), EC 2.5.1.-
   Farnesyl diphosphate + Isopentenyl diphosphate -> Diphosphate + trans,trans,cis-Geranylgeranyl diphosphate  (cytosol)
   Genes: g.2245.peg.747

Genes: g.2245.peg.1476, g.2245.peg.747

Subsystem: Cholesterol metabolism